Pathway: Fatty acid metabolism - Actinomarinicola tropica
KEGG pathway atq01212
Organism: Actinomarinicola tropica (Prokaryotes > Bacteria > Actinomycetota > Actinomarinicola)
Genes are placed on KEGG's reference pathway by orthology. The organism may not use every step.
Class: Pathway map

Fatty acid biosynthesis, elongation (module M00083, complete in this genome)
1. Acetyl-[acyl-carrier protein] + Malonyl-[acyl-carrier protein] => Acetoacetyl-[acp]. Acetyl-[acyl-carrier protein] + Malonyl-[acyl-carrier protein] <=> Acetoacetyl-[acp] + CO2 + Acyl-carrier protein (R04355, EC 2.3.1.179). Catalysed by 3-oxoacyl-[acyl-carrier-protein] synthase II: GH723_10495.
2. Acetoacetyl-[acp] => (3R)-3-Hydroxybutanoyl-[acyl-carrier protein]. (3R)-3-Hydroxybutanoyl-[acyl-carrier protein] + NADP+ <=> Acetoacetyl-[acp] + NADPH + H+ (R04533, EC 1.1.1.100). Catalysed by 3-oxoacyl-[acyl-carrier protein] reductase: GH723_04660, fabG (GH723_10485), GH723_14385.
3. (3R)-3-Hydroxybutanoyl-[acyl-carrier protein] => But-2-enoyl-[acyl-carrier protein]. (3R)-3-Hydroxybutanoyl-[acyl-carrier protein] <=> But-2-enoyl-[acyl-carrier protein] + H2O (R04428, EC 4.2.1.59). Catalysed by 3-hydroxyacyl-[acyl-carrier-protein] dehydratase: fabZ (GH723_10510).
4. But-2-enoyl-[acyl-carrier protein] => Butyryl-[acp]. Butyryl-[acp] + NAD+ <=> But-2-enoyl-[acyl-carrier protein] + NADH + H+ (R04429, EC 1.3.1.9). Catalysed by enoyl-[acyl-carrier protein] reductase II: GH723_09295.
5. Butyryl-[acp] + Malonyl-[acyl-carrier protein] => 3-Oxohexanoyl-[acp]. Butyryl-[acp] + Malonyl-[acyl-carrier protein] <=> 3-Oxohexanoyl-[acp] + CO2 + Acyl-carrier protein (R04952, EC 2.3.1.179). Catalysed by 3-oxoacyl-[acyl-carrier-protein] synthase II: GH723_10495.
6. 3-Oxohexanoyl-[acp] => (3R)-3-Hydroxyhexanoyl-[acyl-carrier protein]. (3R)-3-Hydroxyhexanoyl-[acyl-carrier protein] + NADP+ <=> 3-Oxohexanoyl-[acp] + NADPH + H+ (R04953, EC 1.1.1.100). Catalysed by 3-oxoacyl-[acyl-carrier protein] reductase: GH723_04660, fabG, GH723_14385.
7. (3R)-3-Hydroxyhexanoyl-[acyl-carrier protein] => trans-Hex-2-enoyl-[acp]. (3R)-3-Hydroxyhexanoyl-[acyl-carrier protein] <=> trans-Hex-2-enoyl-[acp] + H2O (R04954, EC 4.2.1.59). Catalysed by 3-hydroxyacyl-[acyl-carrier-protein] dehydratase: fabZ.
8. trans-Hex-2-enoyl-[acp] => Hexanoyl-[acp]. Hexanoyl-[acp] + NAD+ <=> trans-Hex-2-enoyl-[acp] + NADH + H+ (R04955, EC 1.3.1.9). Catalysed by enoyl-[acyl-carrier protein] reductase II: GH723_09295.
9. Hexanoyl-[acp] + Malonyl-[acyl-carrier protein] => 3-Oxooctanoyl-[acp]. Hexanoyl-[acp] + Malonyl-[acyl-carrier protein] <=> 3-Oxooctanoyl-[acp] + CO2 + Acyl-carrier protein (R04957, EC 2.3.1.179). Catalysed by 3-oxoacyl-[acyl-carrier-protein] synthase II: GH723_10495.
10. 3-Oxooctanoyl-[acp] => (3R)-3-Hydroxyoctanoyl-[acyl-carrier protein]. (3R)-3-Hydroxyoctanoyl-[acyl-carrier protein] + NADP+ <=> 3-Oxooctanoyl-[acp] + NADPH + H+ (R04536, EC 1.1.1.100). Catalysed by 3-oxoacyl-[acyl-carrier protein] reductase: GH723_04660, fabG, GH723_14385.
11. (3R)-3-Hydroxyoctanoyl-[acyl-carrier protein] => trans-Oct-2-enoyl-[acp]. (3R)-3-Hydroxyoctanoyl-[acyl-carrier protein] <=> trans-Oct-2-enoyl-[acp] + H2O (R04537, EC 4.2.1.59). Catalysed by 3-hydroxyacyl-[acyl-carrier-protein] dehydratase: fabZ.
12. trans-Oct-2-enoyl-[acp] => Octanoyl-[acp]. Octanoyl-[acp] + NAD+ <=> trans-Oct-2-enoyl-[acp] + NADH + H+ (R04958, EC 1.3.1.9). Catalysed by enoyl-[acyl-carrier protein] reductase II: GH723_09295.
13. Octanoyl-[acp] + Malonyl-[acyl-carrier protein] => 3-Oxodecanoyl-[acp]. Octanoyl-[acp] + Malonyl-[acyl-carrier protein] <=> 3-Oxodecanoyl-[acp] + CO2 + Acyl-carrier protein (R04960, EC 2.3.1.179). Catalysed by 3-oxoacyl-[acyl-carrier-protein] synthase II: GH723_10495.
14. 3-Oxodecanoyl-[acp] => (3R)-3-Hydroxydecanoyl-[acyl-carrier protein]. (3R)-3-Hydroxydecanoyl-[acyl-carrier protein] + NADP+ <=> 3-Oxodecanoyl-[acp] + NADPH (R04534, EC 1.1.1.100). Catalysed by 3-oxoacyl-[acyl-carrier protein] reductase: GH723_04660, fabG, GH723_14385.
15. (3R)-3-Hydroxydecanoyl-[acyl-carrier protein] => trans-Dec-2-enoyl-[acp]. (3R)-3-Hydroxydecanoyl-[acyl-carrier protein] <=> trans-Dec-2-enoyl-[acp] + H2O (R04535, EC 4.2.1.59). Catalysed by 3-hydroxyacyl-[acyl-carrier-protein] dehydratase: fabZ.
16. trans-Dec-2-enoyl-[acp] => Decanoyl-[acp]. Decanoyl-[acp] + NAD+ <=> trans-Dec-2-enoyl-[acp] + NADH + H+ (R04961, EC 1.3.1.9). Catalysed by enoyl-[acyl-carrier protein] reductase II: GH723_09295.
17. Decanoyl-[acp] + Malonyl-[acyl-carrier protein] => 3-Oxododecanoyl-[acp]. Decanoyl-[acp] + Malonyl-[acyl-carrier protein] <=> 3-Oxododecanoyl-[acp] + CO2 + Acyl-carrier protein (R04963, EC 2.3.1.179). Catalysed by 3-oxoacyl-[acyl-carrier-protein] synthase II: GH723_10495.
18. 3-Oxododecanoyl-[acp] => (3R)-3-Hydroxydodecanoyl-[acyl-carrier protein]. (3R)-3-Hydroxydodecanoyl-[acyl-carrier protein] + NADP+ <=> 3-Oxododecanoyl-[acp] + NADPH + H+ (R04964, EC 1.1.1.100). Catalysed by 3-oxoacyl-[acyl-carrier protein] reductase: GH723_04660, fabG, GH723_14385.
19. (3R)-3-Hydroxydodecanoyl-[acyl-carrier protein] => trans-Dodec-2-enoyl-[acp]. (3R)-3-Hydroxydodecanoyl-[acyl-carrier protein] <=> trans-Dodec-2-enoyl-[acp] + H2O (R04965, EC 4.2.1.59). Catalysed by 3-hydroxyacyl-[acyl-carrier-protein] dehydratase: fabZ.
20. trans-Dodec-2-enoyl-[acp] => Dodecanoyl-[acyl-carrier protein]. Dodecanoyl-[acyl-carrier protein] + NAD+ <=> trans-Dodec-2-enoyl-[acp] + NADH + H+ (R04724, EC 1.3.1.9). Catalysed by enoyl-[acyl-carrier protein] reductase II: GH723_09295.
21. Dodecanoyl-[acyl-carrier protein] + Malonyl-[acyl-carrier protein] => 3-Oxotetradecanoyl-[acp]. Dodecanoyl-[acyl-carrier protein] + Malonyl-[acyl-carrier protein] <=> 3-Oxotetradecanoyl-[acp] + CO2 + Acyl-carrier protein (R04726, EC 2.3.1.179). Catalysed by 3-oxoacyl-[acyl-carrier-protein] synthase II: GH723_10495.
22. 3-Oxotetradecanoyl-[acp] => (3R)-3-Hydroxytetradecanoyl-[acyl-carrier protein]. (3R)-3-Hydroxytetradecanoyl-[acyl-carrier protein] + NADP+ <=> 3-Oxotetradecanoyl-[acp] + NADPH + H+ (R04566, EC 1.1.1.100). Catalysed by 3-oxoacyl-[acyl-carrier protein] reductase: GH723_04660, fabG, GH723_14385.
23. (3R)-3-Hydroxytetradecanoyl-[acyl-carrier protein] => trans-Tetradec-2-enoyl-[acp]. (3R)-3-Hydroxytetradecanoyl-[acyl-carrier protein] <=> trans-Tetradec-2-enoyl-[acp] + H2O (R04568, EC 4.2.1.59). Catalysed by 3-hydroxyacyl-[acyl-carrier-protein] dehydratase: fabZ.
24. trans-Tetradec-2-enoyl-[acp] => Tetradecanoyl-[acp]. Tetradecanoyl-[acp] + NAD+ <=> trans-Tetradec-2-enoyl-[acp] + NADH + H+ (R04966, EC 1.3.1.9). Catalysed by enoyl-[acyl-carrier protein] reductase II: GH723_09295.
25. Tetradecanoyl-[acp] + Malonyl-[acyl-carrier protein] => 3-Oxohexadecanoyl-[acp]. Tetradecanoyl-[acp] + Malonyl-[acyl-carrier protein] <=> 3-Oxohexadecanoyl-[acp] + CO2 + Acyl-carrier protein (R04968, EC 2.3.1.179). Catalysed by 3-oxoacyl-[acyl-carrier-protein] synthase II: GH723_10495.
26. 3-Oxohexadecanoyl-[acp] => (3R)-3-Hydroxypalmitoyl-[acyl-carrier protein]. (3R)-3-Hydroxypalmitoyl-[acyl-carrier protein] + NADP+ <=> 3-Oxohexadecanoyl-[acp] + NADPH + H+ (R04543, EC 1.1.1.100). Catalysed by 3-oxoacyl-[acyl-carrier protein] reductase: GH723_04660, fabG, GH723_14385.
27. (3R)-3-Hydroxypalmitoyl-[acyl-carrier protein] => trans-Hexadec-2-enoyl-[acp]. (3R)-3-Hydroxypalmitoyl-[acyl-carrier protein] <=> trans-Hexadec-2-enoyl-[acp] + H2O (R04544, EC 4.2.1.59). Catalysed by 3-hydroxyacyl-[acyl-carrier-protein] dehydratase: fabZ.
28. trans-Hexadec-2-enoyl-[acp] => Hexadecanoyl-[acp]. Hexadecanoyl-[acp] + NAD+ <=> trans-Hexadec-2-enoyl-[acp] + NADH + H+ (R04969, EC 1.3.1.9). Catalysed by enoyl-[acyl-carrier protein] reductase II: GH723_09295.

beta-Oxidation (module M00087, partly present)
1. Palmitoyl-CoA => trans-Hexadec-2-enoyl-CoA. Palmitoyl-CoA + FAD <=> trans-Hexadec-2-enoyl-CoA + FADH2 (R01279, EC 1.3.8.7, 1.3.8.8). Catalysed by acyl-CoA dehydrogenase: GH723_06125, GH723_10655, GH723_15940, GH723_16970; long-chain-acyl-CoA dehydrogenase: GH723_00375.
2. trans-Hexadec-2-enoyl-CoA <=> (S)-3-Hydroxyhexadecanoyl-CoA. Reaction R04738. No gene is listed for this step.
3. (S)-3-Hydroxyhexadecanoyl-CoA <=> 3-Oxopalmitoyl-CoA. Reaction R04737. No gene is listed for this step.
4. 3-Oxopalmitoyl-CoA <=> Tetradecanoyl-CoA + Acetyl-CoA. Tetradecanoyl-CoA + Acetyl-CoA <=> CoA + 3-Oxopalmitoyl-CoA (R03991, EC 2.3.1.16). Catalysed by acetyl-CoA acyltransferase: GH723_06435, GH723_16965, GH723_16880.
5. Tetradecanoyl-CoA => trans-Tetradec-2-enoyl-CoA. Tetradecanoyl-CoA + FAD <=> trans-Tetradec-2-enoyl-CoA + FADH2 (R03990, EC 1.3.8.7, 1.3.8.8). Catalysed by acyl-CoA dehydrogenase: GH723_06125, GH723_10655, GH723_15940, GH723_16970; long-chain-acyl-CoA dehydrogenase: GH723_00375.
6. trans-Tetradec-2-enoyl-CoA <=> (S)-3-Hydroxytetradecanoyl-CoA. Reaction R04740. No gene is listed for this step.
7. (S)-3-Hydroxytetradecanoyl-CoA <=> 3-Oxotetradecanoyl-CoA. Reaction R04739. No gene is listed for this step.
8. 3-Oxotetradecanoyl-CoA <=> Lauroyl-CoA + Acetyl-CoA. Lauroyl-CoA + Acetyl-CoA <=> CoA + 3-Oxotetradecanoyl-CoA (R03858, EC 2.3.1.16). Catalysed by acetyl-CoA acyltransferase: GH723_06435, GH723_16965, GH723_16880.
9. Lauroyl-CoA => 2-trans-Dodecenoyl-CoA. Lauroyl-CoA + FAD <=> 2-trans-Dodecenoyl-CoA + FADH2 (R03857, EC 1.3.8.7, 1.3.8.8). Catalysed by acyl-CoA dehydrogenase: GH723_06125, GH723_10655, GH723_15940, GH723_16970; long-chain-acyl-CoA dehydrogenase: GH723_00375.
10. 2-trans-Dodecenoyl-CoA <=> (S)-3-Hydroxydodecanoyl-CoA. Reaction R04170. No gene is listed for this step.
11. (S)-3-Hydroxydodecanoyl-CoA <=> 3-Oxododecanoyl-CoA. Reaction R04741. No gene is listed for this step.
12. 3-Oxododecanoyl-CoA <=> Decanoyl-CoA + Acetyl-CoA. Decanoyl-CoA + Acetyl-CoA <=> CoA + 3-Oxododecanoyl-CoA (R04742, EC 2.3.1.16). Catalysed by acetyl-CoA acyltransferase: GH723_06435, GH723_16965, GH723_16880.
13. Decanoyl-CoA => trans-Dec-2-enoyl-CoA. Decanoyl-CoA + FAD <=> trans-Dec-2-enoyl-CoA + FADH2 (R04754, EC 1.3.8.7, 1.3.8.8). Catalysed by acyl-CoA dehydrogenase: GH723_06125, GH723_10655, GH723_15940, GH723_16970; long-chain-acyl-CoA dehydrogenase: GH723_00375.
14. trans-Dec-2-enoyl-CoA <=> (S)-Hydroxydecanoyl-CoA. Reaction R04744. No gene is listed for this step.
15. (S)-Hydroxydecanoyl-CoA <=> 3-Oxodecanoyl-CoA. Reaction R04743. No gene is listed for this step.
16. 3-Oxodecanoyl-CoA <=> Octanoyl-CoA + Acetyl-CoA. Octanoyl-CoA + Acetyl-CoA <=> CoA + 3-Oxodecanoyl-CoA (R03778, EC 2.3.1.16). Catalysed by acetyl-CoA acyltransferase: GH723_06435, GH723_16965, GH723_16880.
17. Octanoyl-CoA => trans-Oct-2-enoyl-CoA. Octanoyl-CoA + FAD <=> trans-Oct-2-enoyl-CoA + FADH2 (R03777, EC 1.3.8.7, 1.3.8.8). Catalysed by acyl-CoA dehydrogenase: GH723_06125, GH723_10655, GH723_15940, GH723_16970; long-chain-acyl-CoA dehydrogenase: GH723_00375.
18. trans-Oct-2-enoyl-CoA <=> (S)-3-Hydroxyoctanoyl-CoA. Reaction R04746. No gene is listed for this step.
19. (S)-3-Hydroxyoctanoyl-CoA <=> 3-Oxooctanoyl-CoA. Reaction R04745. No gene is listed for this step.
20. 3-Oxooctanoyl-CoA <=> Hexanoyl-CoA + Acetyl-CoA. Hexanoyl-CoA + Acetyl-CoA <=> CoA + 3-Oxooctanoyl-CoA (R04747, EC 2.3.1.16). Catalysed by acetyl-CoA acyltransferase: GH723_06435, GH723_16965, GH723_16880.
21. Hexanoyl-CoA => trans-Hex-2-enoyl-CoA. Hexanoyl-CoA + FAD <=> trans-Hex-2-enoyl-CoA + FADH2 (R04751, EC 1.3.8.7, 1.3.8.8). Catalysed by acyl-CoA dehydrogenase: GH723_06125, GH723_10655, GH723_15940, GH723_16970; long-chain-acyl-CoA dehydrogenase: GH723_00375.
22. trans-Hex-2-enoyl-CoA <=> (S)-Hydroxyhexanoyl-CoA. Reaction R04749. No gene is listed for this step.
23. (S)-Hydroxyhexanoyl-CoA <=> 3-Oxohexanoyl-CoA. Reaction R04748. No gene is listed for this step.
24. 3-Oxohexanoyl-CoA <=> Butanoyl-CoA + Acetyl-CoA. Acetyl-CoA + Butanoyl-CoA <=> CoA + 3-Oxohexanoyl-CoA (R01177, EC 2.3.1.16, 2.3.1.9). Catalysed by acetyl-CoA C-acetyltransferase: GH723_00420, GH723_02205, GH723_05430, GH723_06435, GH723_15700, GH723_16635, GH723_16965; acetyl-CoA acyltransferase: GH723_06435, GH723_16965, GH723_16880.
25. Butanoyl-CoA <=> Crotonoyl-CoA. Butanoyl-CoA + FAD <=> FADH2 + Crotonoyl-CoA (R01175, EC 1.3.8.7). Catalysed by acyl-CoA dehydrogenase: GH723_06125, GH723_10655, GH723_15940, GH723_16970.
26. Crotonoyl-CoA <=> (S)-3-Hydroxybutanoyl-CoA. Reaction R03026. No gene is listed for this step.
27. (S)-3-Hydroxybutanoyl-CoA <=> Acetoacetyl-CoA. Reaction R01975. No gene is listed for this step.
28. Acetoacetyl-CoA <=> Acetyl-CoA. 2 Acetyl-CoA <=> CoA + Acetoacetyl-CoA (R00238, EC 2.3.1.16, 2.3.1.9). Catalysed by acetyl-CoA C-acetyltransferase: GH723_00420, GH723_02205, GH723_05430, GH723_06435, GH723_15700, GH723_16635, GH723_16965; acetyl-CoA acyltransferase: GH723_06435, GH723_16965, GH723_16880.

Further reactions
* Acetyl-CoA => Malonyl-CoA. ATP + Acetyl-CoA + HCO3- <=> ADP + Orthophosphate + Malonyl-CoA (R00742, EC 6.4.1.2). Catalysed by acetyl-CoA carboxylase biotin carboxyl carrier protein: GH723_05065; acetyl-CoA/propionyl-CoA/long-chain acyl-CoA carboxylase, biotin carboxylase, biotin carboxyl carrier protein: GH723_12385.
* Acetyl-CoA + Malonyl-[acyl-carrier protein] => Acetoacetyl-[acp]. Acetyl-CoA + Malonyl-[acyl-carrier protein] <=> Acetoacetyl-[acp] + CoA + CO2 (R10707, EC 2.3.1.180). Catalysed by 3-oxoacyl-[acyl-carrier-protein] synthase III: fabH (GH723_10480).
* Hexadecanoic acid => Palmitoyl-CoA. ATP + Hexadecanoic acid + CoA <=> AMP + Palmitoyl-CoA + Diphosphate (R01280, EC 6.2.1.3). Catalysed by long-chain-fatty-acid---CoA ligase: GH723_00930, GH723_02225, GH723_05305, GH723_14520.
* Hexadecanoyl-[acp] => 3-Oxostearoyl-[acp]. Hexadecanoyl-[acp] + Malonyl-[acyl-carrier protein] <=> 3-Oxostearoyl-[acp] + Acyl-carrier protein + CO2 (R07762, EC 2.3.1.179). Catalysed by 3-oxoacyl-[acyl-carrier-protein] synthase II: GH723_10495.
* 3-Oxostearoyl-[acp] => (3R)-3-Hydroxyoctadecanoyl-[acyl-carrier protein]. 3-Oxostearoyl-[acp] + NADPH + H+ <=> (3R)-3-Hydroxyoctadecanoyl-[acyl-carrier protein] + NADP+ (R07763, EC 1.1.1.100). Catalysed by 3-oxoacyl-[acyl-carrier protein] reductase: GH723_04660, fabG, GH723_14385.
* (3R)-3-Hydroxyoctadecanoyl-[acyl-carrier protein] => (2E)-Octadecenoyl-[acp]. (3R)-3-Hydroxyoctadecanoyl-[acyl-carrier protein] <=> (2E)-Octadecenoyl-[acp] + H2O (R07764, EC 2.3.1.-, 4.2.1.-). Catalysed by 3-hydroxyacyl-[acyl-carrier-protein] dehydratase: fabZ.
* (2E)-Octadecenoyl-[acp] => Octadecanoyl-[acyl-carrier protein]. (2E)-Octadecenoyl-[acp] + NADH + H+ <=> Octadecanoyl-[acyl-carrier protein] + NAD+ (R07765, EC 1.3.1.9). Catalysed by enoyl-[acyl-carrier protein] reductase II: GH723_09295.
* Links Octadecanoyl-[acyl-carrier protein] and Oleoyl-[acyl-carrier protein]. Octadecanoyl-[acyl-carrier protein] + 2 Reduced ferredoxin + Oxygen + 2 H+ <=> Oleoyl-[acyl-carrier protein] + 2 Oxidized ferredoxin + 2 H2O (R03370, EC 1.14.19.2). Catalysed by acyl-[acyl-carrier protein] desaturase: GH723_00635.

Modules complete in this genome
* beta-Oxidation, acyl-CoA synthesis (M00086)
* Fatty acid biosynthesis, elongation (M00083)
